Pathway: Oxidative phosphorylation - Wolbachia endosymbiont of Oryzaephilus surinamensis
KEGG pathway ssiv00190
Organism: Wolbachia endosymbiont of Oryzaephilus surinamensis (Prokaryotes > Bacteria > Alphaproteobacteria > Wolbachia)
Genes are placed on KEGG's reference pathway by orthology. The organism may not use every step.
Class: Metabolism > Energy metabolism

[Reactions]
* Succinate + Quinone => Fumarate + Hydroquinone. Quinone + Succinate <=> Hydroquinone + Fumarate (R02164, EC 1.3.5.1). Catalysed by succinate dehydrogenase flavoprotein subunit: sdhA (MJ631_06865); succinate dehydrogenase iron-sulfur subunit: MJ631_07155; succinate dehydrogenase cytochrome b subunit: sdhC (MJ631_04695); succinate dehydrogenase membrane anchor subunit: sdhD (MJ631_04690).
* Ubiquinone + NADH + H+ => Ubiquinol + NAD+. Ubiquinone + NADH + H+ + 4 H+ <=> Ubiquinol + NAD+ + 4 H+ (R11945, EC 7.1.1.2). Catalysed by NADH-quinone oxidoreductase subunit A: MJ631_04930; NADH-quinone oxidoreductase subunit B: MJ631_04935; NADH-quinone oxidoreductase subunit C: MJ631_04940; NADH-quinone oxidoreductase subunit D: MJ631_06580; NADH-quinone oxidoreductase subunit E: nuoE (MJ631_06370); NADH-quinone oxidoreductase subunit F: nuoF (MJ631_06045); NADH-quinone oxidoreductase subunit G: nuoG (MJ631_04560); NADH-quinone oxidoreductase subunit H: nuoH (MJ631_04555); NADH-quinone oxidoreductase subunit I: nuoI (MJ631_06060); NADH-quinone oxidoreductase subunit J: MJ631_05980; NADH-quinone oxidoreductase subunit K: nuoK (MJ631_05985); NADH-quinone oxidoreductase subunit L: nuoL (MJ631_05990); NADH-quinone oxidoreductase subunit M: MJ631_05995; NADH-quinone oxidoreductase subunit N: MJ631_06000.

[Other genes on the map]
* petA (MJ631_05760): ubiquinol-cytochrome c reductase iron-sulfur subunit [K00411; EC 7.1.1.8]
* MJ631_07550: cytochrome b/b6 [K00412]
* MJ631_07545: cytochrome c1 [K00413]
* MJ631_02195: heme o synthase [K02257; EC 2.5.1.141]
* MJ631_04280: cytochrome c oxidase subunit 3 [K02276; EC 7.1.1.9]
* ctaD (MJ631_02190): cytochrome c oxidase subunit I [K02274; EC 7.1.1.9]
* coxB (MJ631_02185): cytochrome c oxidase subunit II [K02275; EC 7.1.1.9]
* MJ631_06255: cytochrome c oxidase assembly protein [K02258]
* MJ631_06515: COX15/CtaA family protein [K02259; EC 1.17.99.9]
* MJ631_05960: cytochrome c family protein [K08738]
* atpA (MJ631_04030): F0F1 ATP synthase subunit alpha [K02111; EC 7.1.2.2, 7.2.2.1]
* atpD (MJ631_04220): F0F1 ATP synthase subunit beta [K02112; EC 7.1.2.2, 7.2.2.1]
* MJ631_04660: F0F1 ATP synthase subunit gamma [K02115]
* atpH (MJ631_04035): ATP synthase F1 subunit delta [K02113]
* MJ631_04215: F0F1 ATP synthase subunit epsilon [K02114]
* MJ631_06540: F0F1 ATP synthase subunit A [K02108]
* MJ631_06525: hypothetical protein [K02109]
* MJ631_06530: hypothetical protein [K02109]
* MJ631_06535: F0F1 ATP synthase subunit C [K02110]
* ppa (MJ631_06345): inorganic diphosphatase [K01507; EC 3.6.1.1]

[Modules complete in this genome]
* NADH:quinone oxidoreductase, prokaryotes (M00144)
* Succinate dehydrogenase, prokaryotes (M00149)
* Cytochrome bc1 complex respiratory unit (M00151)
* Cytochrome c oxidase, prokaryotes (M00155)
* F-type ATPase, prokaryotes and chloroplasts (M00157)
